Organism: Bos taurus
Category: Metabolic
Propagated by homology from PW026227

Description:
A triglyceride (TG, triacylglycerol, TAG, or triacylglyceride) is an ester derived from glycerol and three fatty acids. Triglycerides are the main constituents of body fat in humans and other animals, as well as vegetable fat. They are also present in the blood to enable the bidirectional transference of adipose fat and blood glucose from the liver, and are a major component of human skin oils. (Wikipedia) De novo biosynthesis of triglycerides is also known as the phosphatidic acid pathway, and it is mainly associated with the liver and adipose tissue. All membrane-localized enzymes are coloured dark green in the image. First, dihydroxyacetone phosphate (or glycerone phosphate) from glycolysis is used by the cytosolic enzyme glycerol-3-phosphate dehydrogenase [NAD(+)] to synthesize sn-glycerol 3-phosphate. Second, the mitochondrial outer membrane enzyme glycerol-3-phosphate acyltransferase esterifies an acyl-group to the sn-1 position of sn-glycerol 3-phosphate to form 1-acyl-sn-glycerol 3-phosphate (lysophosphatidic acid or LPA). The next three steps are localized to the endoplasmic reticulum membrane. The enzyme 1-acyl-sn-glycerol-3-phosphate acyltransferase converts LPA into phosphatidic acid (1,2-diacyl-sn-glycerol 3-phosphate) by esterifying an acyl-group to the sn-2 position of the glycerol backbone. Next, magnesium-dependent phosphatidate phosphatase catalyzes the conversion of phosphatidic acid into diacylglycerol. Last, the enzyme diacylglycerol O-acyltransferase synthesizes triacylglycerol from diacylglycerol and a fatty acyl-CoA.

Reactions among these elements:
1. Dihydroxyacetone phosphate + NADH => Glycerol 3-phosphate + NAD; catalysed by Glycerol-3-phosphate dehydrogenase [NAD(+)], cytoplasmic (GPD1)
2. Adrenoyl-CoA + Glycerol 3-phosphate => Coenzyme A + LysoPA(22:4(7Z,10Z,13Z,16Z)/0:0); catalysed by Glycerol-3-phosphate acyltransferase (GNPAT)
3. LysoPA(22:4(7Z,10Z,13Z,16Z)/0:0) + γ-Linolenoyl-CoA => Coenzyme A + PA(22:4(7Z,10Z,13Z,16Z)/18:3(6Z,9Z,12Z)); catalysed by 1-Acyl-sn-glycerol-3-phosphate acyltransferase
4. PA(22:4(7Z,10Z,13Z,16Z)/18:3(6Z,9Z,12Z)) + Water => DG(22:4(7Z,10Z,13Z,16Z)/18:3(6Z,9Z,12Z)/0:0) + Phosphate; catalysed by Phosphatidate phosphatase
5. DG(22:4(7Z,10Z,13Z,16Z)/18:3(6Z,9Z,12Z)/0:0) + Eicosapentaenoyl-CoA => TG(22:4(7Z,10Z,13Z,16Z)/18:3(6Z,9Z,12Z)/20:5(5Z,8Z,11Z,14Z,17Z)) + Coenzyme A; catalysed by Diacylglycerol O-acyltransferase

Proteins:
Glycerol-3-phosphate dehydrogenase [NAD(+)], cytoplasmic (GPD1, Q5EA88)

Metabolites:
Adrenoyl-CoA; Coenzyme A; DG(22:4(7Z,10Z,13Z,16Z)/18:3(6Z,9Z,12Z)/0:0); Dihydroxyacetone phosphate; Eicosapentaenoyl-CoA; Glycerol 3-phosphate; Hydrogen Ion; LysoPA(22:4(7Z,10Z,13Z,16Z)/0:0); NAD; NADH; PA(22:4(7Z,10Z,13Z,16Z)/18:3(6Z,9Z,12Z)); Phosphate; TG(22:4(7Z,10Z,13Z,16Z)/18:3(6Z,9Z,12Z)/20:5(5Z,8Z,11Z,14Z,17Z)); Water; γ-Linolenoyl-CoA

Pathway: De Novo Triacylglycerol Biosynthesis TG(22:4(7Z,10Z,13Z,16Z)/18:3(6Z,9Z,12Z)/20:5(5Z,8Z,11Z,14Z,17Z)) (PW159260)